Lysine biosynthesis in Clostridium sp. CAG:470
Subsystem of 1262812.0 (lanl/friendlyNets), a genome-scale metabolic model of Clostridium sp. CAG:470. It holds 6 reactions and 5 genes.
The model file names no subsystems; reactions are grouped by the subsystem or pathway that their identifiers have in BiGG, VMH, KEGG or MetaCyc, so a group may be only a fragment of its pathway.

1. LL-2,6-Diaminoheptanedioate 2-epimerase (rxn01974_c0), EC 5.1.1.7
   LL-2,6-Diaminopimelate ⇌ meso-2,6-Diaminopimelate  (cytosol)
   Genes: CDE14915.1

2. UDP-N-acetylmuramoyl-L-alanyl-D-glutamate:(L)-meso-2,6-diaminoheptanedioate gamma-ligase (ADP-forming) (rxn02011_c0), EC 6.3.2.13
   UDP-N-acetylmuramoyl-L-alanyl-D-glutamate + ATP + meso-2,6-Diaminopimelate → ADP + Phosphate + H+ + UDP-N-acetylmuramoyl-L-alanyl-D-gamma-glutamyl-meso-2-6-diaminopimelate  (cytosol)
   Genes: CDE14155.1

3. UDP-N-acetylmuramoyl-L-alanyl-D-glutamyl-meso-2,6-diaminoheptanedioate:D-alanyl-D-alanine ligase(ADP-forming) (rxn03164_c0), EC 6.3.2.10, 6.3.2.15
   ATP + Ala-Ala + UDP-N-acetylmuramoyl-L-alanyl-D-gamma-glutamyl-meso-2-6-diaminopimelate → ADP + Phosphate + H+ + UDP-N-acetylmuramoyl-L-alanyl-D-glutamyl-6-carboxy-L-lysyl-D-alanyl- D-alanine  (cytosol)
   Genes: CDE14176.1

4. LL-2,6-diaminoheptanedioate:2-oxoglutarate aminotransferase (rxn07441_c0), EC 2.6.1.83
   2-Oxoglutarate + LL-2,6-Diaminopimelate → tetrahydrodipicolinate + H2O + L-Glutamate + H+  (cytosol)
   Genes: CDE14914.1

5. L-aspartate-4-semialdehyde hydro-lyase [adding pyruvate and cyclizing; (2S,4S)-4-hydroxy-2,3,4,5-tetrahydrodipicolinate-forming] (rxn40037_c0), EC 4.3.3.7
   Pyruvate + L-Aspartate4-semialdehyde ⇌ (2S,4S)-4-Hydroxy-2,3,4,5-tetrahydrodipicolinate + H2O + H+  (cytosol)
   Genes: CDE15198.1

6. rxn03012 (rxn03012_c0), EC 3.5.99.-
   L-2-Amino-6-oxopimelate → H2O + H+ + tetrahydrodipicolinate  (cytosol)